. (ModelSEED/MicrobiomeNotebooks): Streptomycin biosynthesis
Organism: [Clostridium] saccharolyticum WM1
7 reactions and 11 genes.
The model file names no subsystems; reactions are grouped by the subsystem or pathway that their identifiers have in BiGG, VMH, KEGG or MetaCyc, so a group may be only a fragment of its pathway.

1. myo-Inositol:NAD+ 2-oxidoreductase, EC 1.1.1.18
   NAD + L-Inositol ⇌ NADH + H+ + 2-Inosose  (cytosol)
   Genes: CNGHJF_19380 or CNGHJF_19980 or CNGHJF_01800 or CNGHJF_19980

2. dTTP:alpha-D-glucose-1-phosphate thymidylyltransferase, EC 2.7.7.24
   Glucose-1-phosphate + TTP → PPi + dTDPglucose  (cytosol)
   Genes: CNGHJF_01135 or CNGHJF_02120

3. dTDPglucose 4,6-hydro-lyase, EC 4.2.1.46
   dTDPglucose → H2O + dTDP-4-oxo-6-deoxy-D-glucose  (cytosol)
   Genes: CNGHJF_02125

4. dTDP-4-dehydro-6-deoxy-D-glucose 3,5-epimerase, EC 5.1.3.13
   dTDP-4-oxo-6-deoxy-D-glucose ⇌ dTDP-4-oxo-L-rhamnose  (cytosol)
   Genes: CNGHJF_17595 or CNGHJF_19215

5. dTDP-6-deoxy-L-mannose:NADP+ 4-oxidoreductase, EC 1.1.1.133
   NADP + dTDP-rhamnose ⇌ NADPH + H+ + dTDP-4-oxo-L-rhamnose  (cytosol)
   Genes: CNGHJF_02130 or CNGHJF_03465

6. ATP:D-glucose 6-phosphotransferase, EC 2.7.1.1, 2.7.1.2
   ATP + D-Glucose ⇌ ADP + H+ + D-glucose-6-phosphate  (cytosol)
   Genes: CNGHJF_00420

7. 1D-myo-inositol-3-phosphate lyase (isomerizing), EC 5.5.1.4
   D-glucose-6-phosphate → Inositol 3-phosphate  (cytosol)

Genes: CNGHJF_17595, CNGHJF_19215, CNGHJF_02125, CNGHJF_19380, CNGHJF_19980, CNGHJF_01800, CNGHJF_01135, CNGHJF_02120, CNGHJF_00420, CNGHJF_02130, CNGHJF_03465